Pentose and glucuronate interconversions in Escherichia coli TW09098
Subsystem of AGORA2 Escherichia coli TW09098, a genome-scale metabolic model of Escherichia coli TW09098, version 2.01. It holds 14 reactions and 14 genes.

1. arabinose-5-phosphate isomerase (A5PISO), EC 5.3.1.13
   D-ribulose 5-phosphate(2-) <-> D-Arabinose 5-phosphate  (cytosol)
   Genes: ECTW09098_RS06455

2. altronate hydrolase (ALTRH), EC 4.2.1.7
   D-Altronate -> 2-Dehydro-3-deoxy-D-gluconate + H2O  (cytosol)
   Genes: ECTW09098_RS06970

3. 2-dehydro-3-deoxygluconokinase (DDGLK), EC 2.7.1.178, 2.7.1.45
   2-Dehydro-3-deoxy-D-gluconate + ATP -> 2-Dehydro-3-deoxy-D-gluconate 6-phosphate + ADP + H+  (cytosol)
   Genes: ECTW09098_RS04830

4. L-arabinose isomerase (ARAI), EC 5.3.1.4
   L-arabinose <-> L-Ribulose  (cytosol)
   Genes: ECTW09098_RS24620

5. glucuronate isomerase (D-glucuronate) (GUI1), EC 5.3.1.12
   D-glucuronate <-> D-Fructuronate  (cytosol)
   Genes: ECTW09098_RS06965

6. Mannonate oxidoreductase (MANAO), EC 1.1.1.57
   D-Mannonate + NAD+ <-> D-Fructuronate + H+ + NADH  (cytosol)
   Genes: ECTW09098_RS15415 or ECTW09098_RS00670

7. glucuronate isomerase (D-galacturonate) (GUI2), EC 5.3.1.12
   D-Galacturonate <-> D-Tagaturonate  (cytosol)
   Genes: ECTW09098_RS06965

8. tagaturonate reductase (TAGURr), EC 1.1.1.58
   D-Altronate + NAD+ <-> H+ + NADH + D-Tagaturonate  (cytosol)
   Genes: ECTW09098_RS15535

9. 3-keto-L-gulonate 6-phosphate decarboxylase (KG6PDC), EC 4.1.1.85
   3-keto-L-gulonate-6-phosphate + H+ -> CO2 + L-Xylulose 5-phosphate  (cytosol)
   Genes: ECTW09098_RS01170

10. L-ribulose-5-phosphate 3-epimerase (RB5PE), EC 5.1.3.22, 5.-.-.-
   L-Ribulose 5-phosphate <-> L-Xylulose 5-phosphate  (cytosol)
   Genes: 1005519.3.4193_38.peg

11. D-mannonate hydrolyase (MNNH), EC 4.2.1.8
   D-Mannonate -> 2-Dehydro-3-deoxy-D-gluconate + H2O  (cytosol)
   Genes: ECTW09098_RS00675

12. L-ribulose-phosphate 4-epimerase (RBP4E), EC 5.1.3.4
   L-Ribulose 5-phosphate <-> D-xylulose 5-phosphate(2-)  (cytosol)
   Genes: ECTW09098_RS24625

13. Rhamnulokinase (RMK2), EC 2.7.1.5
   ATP + L-xylulose <-> ADP + H+ + L-Xylulose 1-phosphate  (cytosol)
   Genes: ECTW09098_RS02700

14. xylose isomerase (XYLI1), EC 5.3.1.5
   aldehydo-D-xylose <-> D-xylulose  (cytosol)
   Genes: ECTW09098_RS04595

Genes: ECTW09098_RS06455, ECTW09098_RS06970, ECTW09098_RS24620, ECTW09098_RS04830, ECTW09098_RS06965, ECTW09098_RS01170, ECTW09098_RS15415, ECTW09098_RS00670, ECTW09098_RS00675, 1005519.3.4193_38.peg, ECTW09098_RS24625, ECTW09098_RS02700, ECTW09098_RS15535, ECTW09098_RS04595